A KEGG organism pathway
Organism: Sutcliffiella horikoshii (Prokaryotes > Bacteria > Bacilli > Sutcliffiella) (part 2 of 2)
The steps and any description are KEGG's general ones. This genome's genes are matched to them by orthology.

Reaction sequence 13
2. [Glycine cleavage system H]-N6-octanoyl-L-lysine => Dihydrolipoylprotein. [Glycine cleavage system H]-N6-octanoyl-L-lysine + [Fe-S] cluster scaffold protein carrying a [4Fe-4S]2+ cluster + 2 S-Adenosyl-L-methionine + 2 Reduced [2Fe-2S] ferredoxin + 8 H+ <=> Dihydrolipoylprotein + [Fe-S] cluster scaffold protein + 2 Hydrogen sulfide + 4 Fe2+ + 2 L-Methionine + 2 5'-Deoxyadenosine + 2 Oxidized [2Fe-2S] ferredoxin (R12424, EC 2.8.1.8). Catalysed by lipoyl synthase: B4U37_18400.
3. Dihydrolipoylprotein => Enzyme N6-(dihydrolipoyl)lysine. Dihydrolipoylprotein + Lipoyl-carrier protein E2 <=> Glycine cleavage system H + Enzyme N6-(dihydrolipoyl)lysine (R12432, EC 2.3.1.204). Catalysed by lipoyl-[GcvH]:protein N-lipoyltransferase: B4U37_20660.

Reaction sequence 14
1. L-Glutamate => L-Glutamyl-tRNA(Glu). tRNA(Glu) + L-Glutamate + ATP <=> L-Glutamyl-tRNA(Glu) + Diphosphate + AMP (R05578, EC 6.1.1.24). Catalysed by nondiscriminating glutamyl-tRNA synthetase: B4U37_00545.
2. L-Glutamyl-tRNA(Glu) => (S)-4-Amino-5-oxopentanoate. Reaction R04109 (B4U37_16175), as in step 1 of reaction sequence 4.
3. (S)-4-Amino-5-oxopentanoate => 5-Aminolevulinate. Reaction R02272 (B4U37_05260, B4U37_16150), as in step 2 of reaction sequence 4.
4. 5-Aminolevulinate => Porphobilinogen. Reaction R00036 (B4U37_16155), as in step 3 of reaction sequence 4.
5. Porphobilinogen => Hydroxymethylbilane. Reaction R00084 (B4U37_16165), as in step 4 of reaction sequence 4.
6. Hydroxymethylbilane => Uroporphyrinogen III. Reaction R03165 (B4U37_16160), as in step 5 of reaction sequence 4.
7. Uroporphyrinogen III => Coproporphyrinogen III. Reaction R03197 (B4U37_06490), as in step 6 of reaction sequence 4.
8. Coproporphyrinogen III => Protoporphyrinogen IX. Coproporphyrinogen III + 2 S-Adenosyl-L-methionine <=> Protoporphyrinogen IX + 2 CO2 + 2 L-Methionine + 2 5'-Deoxyadenosine (R06895, EC 1.3.98.3). Catalysed by oxygen-independent coproporphyrinogen III oxidase: B4U37_06295, B4U37_15375.
9. Protoporphyrinogen IX => Protoporphyrin. Protoporphyrinogen IX + 3 Oxygen <=> Protoporphyrin + 3 Hydrogen peroxide (R03222, EC 1.3.3.4). Catalysed by protoporphyrinogen/coproporphyrinogen III oxidase: B4U37_06500.
10. Protoporphyrin => Heme. Protoporphyrin + Fe2+ <=> Heme + 2 H+ (R00310, EC 4.98.1.1). Catalysed by protoporphyrin/coproporphyrin ferrochelatase: B4U37_06495.

Reaction sequence 15 (genes listed for only part of it)
1. Malonyl-[acyl-carrier protein] => Malonyl-[acp] methyl ester. Reaction R09543. No gene is listed for this step.
2. Malonyl-[acp] methyl ester => 3-Ketoglutaryl-[acp] methyl ester. Malonyl-[acp] methyl ester + Malonyl-[acyl-carrier protein] <=> 3-Ketoglutaryl-[acp] methyl ester + CO2 + Acyl-carrier protein (R10115, EC 2.3.1.179). Catalysed by 3-oxoacyl-[acyl-carrier-protein] synthase II: B4U37_06995.
3. 3-Ketoglutaryl-[acp] methyl ester => 3-Hydroxyglutaryl-[acp] methyl ester. 3-Ketoglutaryl-[acp] methyl ester + NADPH + H+ <=> 3-Hydroxyglutaryl-[acp] methyl ester + NADP+ (R10116, EC 1.1.1.100). Catalysed by 3-oxoacyl-[acyl-carrier protein] reductase: B4U37_02735, B4U37_06675, B4U37_08135, B4U37_09795, B4U37_10280, fabG (B4U37_16825).
4. 3-Hydroxyglutaryl-[acp] methyl ester => Enoylglutaryl-[acp] methyl ester. 3-Hydroxyglutaryl-[acp] methyl ester <=> Enoylglutaryl-[acp] methyl ester + H2O (R10117, EC 4.2.1.59). Catalysed by 3-hydroxyacyl-[acyl-carrier-protein] dehydratase: B4U37_20150.
5. Enoylglutaryl-[acp] methyl ester => Glutaryl-[acp] methyl ester. Enoylglutaryl-[acp] methyl ester + NADPH + H+ <=> Glutaryl-[acp] methyl ester + NADP+ (R10118, EC 1.3.1.10). Catalysed by enoyl-[acyl-carrier protein] reductase I: B4U37_07220.
6. Glutaryl-[acp] methyl ester => 3-Ketopimeloyl-[acp] methyl ester. Glutaryl-[acp] methyl ester + Malonyl-[acyl-carrier protein] <=> 3-Ketopimeloyl-[acp] methyl ester + CO2 + Acyl-carrier protein (R10119, EC 2.3.1.179). Catalysed by 3-oxoacyl-[acyl-carrier-protein] synthase II: B4U37_06995.
7. 3-Ketopimeloyl-[acp] methyl ester => 3-Hydroxypimeloyl-[acp] methyl ester. 3-Ketopimeloyl-[acp] methyl ester + NADPH + H+ <=> 3-Hydroxypimeloyl-[acp] methyl ester + NADP+ (R10120, EC 1.1.1.100). Catalysed by 3-oxoacyl-[acyl-carrier protein] reductase: B4U37_02735, B4U37_06675, B4U37_08135, B4U37_09795, B4U37_10280, fabG.
8. 3-Hydroxypimeloyl-[acp] methyl ester => Enoylpimeloyl-[acp] methyl ester. 3-Hydroxypimeloyl-[acp] methyl ester <=> Enoylpimeloyl-[acp] methyl ester + H2O (R10121, EC 4.2.1.59). Catalysed by 3-hydroxyacyl-[acyl-carrier-protein] dehydratase: B4U37_20150.
9. Enoylpimeloyl-[acp] methyl ester => Pimeloyl-[acyl-carrier protein] methyl ester. Enoylpimeloyl-[acp] methyl ester + NADPH + H+ <=> Pimeloyl-[acyl-carrier protein] methyl ester + NADP+ (R10122, EC 1.3.1.10). Catalysed by enoyl-[acyl-carrier protein] reductase I: B4U37_07220.
10. Pimeloyl-[acyl-carrier protein] methyl ester => Pimeloyl-[acyl-carrier protein]. Reaction R09725. No gene is listed for this step.

Reaction sequence 16 (genes listed for only part of it)
1. Sulfur-carrier protein => Adenylyl-[sulfur-carrier protein]. Sulfur-carrier protein + ATP <=> Adenylyl-[sulfur-carrier protein] + Diphosphate (R07459, EC 2.7.7.73). Catalysed by sulfur carrier protein ThiS adenylyltransferase: B4U37_06165.
2. Adenylyl-[sulfur-carrier protein] => Thiocarboxy-[sulfur-carrier protein]. [Enzyme]-S-sulfanylcysteine + Adenylyl-[sulfur-carrier protein] + Reduced acceptor <=> AMP + Thiocarboxy-[sulfur-carrier protein] + [Enzyme]-cysteine + Acceptor (R07461, EC 2.8.1.4). Catalysed by tRNA uracil 4-sulfurtransferase: B4U37_16900.
3. New starting compound: Glycine => Iminoglycine. Glycine + Oxygen <=> Iminoglycine + Hydrogen peroxide (R07463, EC 1.4.3.19). Catalysed by glycine oxidase: B4U37_06150.
4. 1-Deoxy-D-xylulose 5-phosphate + Iminoglycine + Thiocarboxy-[sulfur-carrier protein] => 2-[(2R,5Z)-2-Carboxy-4-methylthiazol-5(2H)-ylidene]ethyl phosphate. 1-Deoxy-D-xylulose 5-phosphate + Iminoglycine + Thiocarboxy-[sulfur-carrier protein] <=> 2-[(2R,5Z)-2-Carboxy-4-methylthiazol-5(2H)-ylidene]ethyl phosphate + Sulfur-carrier protein + 2 H2O (R10247, EC 2.8.1.10). Catalysed by thiazole synthase: B4U37_06160.
5. 2-[(2R,5Z)-2-Carboxy-4-methylthiazol-5(2H)-ylidene]ethyl phosphate <=> 2-(2-Carboxy-4-methylthiazol-5-yl)ethyl phosphate (R09977, EC 5.3.99.10). Catalysed by thiazole tautomerase (transcriptional regulator TenI): B4U37_06145.
6. New starting compound: Aminoimidazole ribotide => 4-Amino-2-methyl-5-(phosphooxymethyl)pyrimidine. Reaction R03472. No gene is listed for this step.
7. 4-Amino-2-methyl-5-(phosphooxymethyl)pyrimidine => 4-Amino-5-hydroxymethyl-2-methylpyrimidine diphosphate. ATP + 4-Amino-2-methyl-5-(phosphooxymethyl)pyrimidine <=> ADP + 4-Amino-5-hydroxymethyl-2-methylpyrimidine diphosphate (R04509, EC 2.7.4.7). Catalysed by hydroxymethylpyrimidine/phosphomethylpyrimidine kinase: B4U37_06170.
8. 4-Amino-5-hydroxymethyl-2-methylpyrimidine diphosphate + 2-(2-Carboxy-4-methylthiazol-5-yl)ethyl phosphate => Thiamin monophosphate. 4-Amino-5-hydroxymethyl-2-methylpyrimidine diphosphate + 2-(2-Carboxy-4-methylthiazol-5-yl)ethyl phosphate <=> Thiamin monophosphate + Diphosphate + CO2 (R10712, EC 2.5.1.3). Catalysed by thiamine-phosphate pyrophosphorylase: B4U37_06175.
9. Thiamin monophosphate => Thiamin diphosphate. ATP + Thiamin monophosphate <=> ADP + Thiamin diphosphate (R00617, EC 2.7.4.16). Catalysed by thiamine-monophosphate kinase: B4U37_01590.

Reaction sequence 17 (genes listed for only part of it)
1. L-Tryptophan => L-Formylkynurenine. L-Tryptophan + Oxygen <=> L-Formylkynurenine (R00678, EC 1.13.11.11). Catalysed by tryptophan 2,3-dioxygenase: B4U37_20900.
2. L-Formylkynurenine => L-Kynurenine. L-Formylkynurenine + H2O <=> Formate + L-Kynurenine (R01959, EC 3.5.1.9). Catalysed by arylformamidase: B4U37_07605, B4U37_20725.
3. L-Kynurenine => 3-Hydroxy-L-kynurenine. Reaction R01960. No gene is listed for this step.
4. 3-Hydroxy-L-kynurenine => 3-Hydroxyanthranilate. 3-Hydroxy-L-kynurenine + H2O <=> 3-Hydroxyanthranilate + L-Alanine (R02668, EC 3.7.1.3). Catalysed by kynureninase: B4U37_07600.
5. 3-Hydroxyanthranilate => 2-Amino-3-carboxymuconate semialdehyde. 3-Hydroxyanthranilate + Oxygen <=> 2-Amino-3-carboxymuconate semialdehyde (R02665, EC 1.13.11.6). Catalysed by 3-hydroxyanthranilate 3,4-dioxygenase: B4U37_13965.
6. 2-Amino-3-carboxymuconate semialdehyde => Quinolinate. Quinolinate + H2O <=> 2-Amino-3-carboxymuconate semialdehyde (R04293). Non-enzymatic.
7. Quinolinate => Nicotinate D-ribonucleotide. Reaction R03348 (B4U37_15900), as in step 3 of reaction sequence 8.
8. Nicotinate D-ribonucleotide => Deamino-NAD+. Reaction R03005 (B4U37_15450), as in step 4 of reaction sequence 8.
9. Deamino-NAD+ => NAD+. Reaction R00189 (B4U37_15880), as in step 5 of reaction sequence 8.

Reaction sequence 18
1. L-Glutamine => Carbamoyl phosphate. 2 ATP + L-Glutamine + HCO3- + H2O <=> 2 ADP + Orthophosphate + L-Glutamate + Carbamoyl phosphate (R00575, EC 6.3.5.5). Catalysed by carbamoyl-phosphate synthase large subunit: B4U37_09615, B4U37_11320; carbamoyl-phosphate synthase small subunit: B4U37_09610, B4U37_11325.
2. Carbamoyl phosphate => N-Carbamoyl-L-aspartate. Carbamoyl phosphate + L-Aspartate <=> Orthophosphate + N-Carbamoyl-L-aspartate (R01397, EC 2.1.3.2). Catalysed by aspartate carbamoyltransferase catalytic subunit: B4U37_09600.
3. N-Carbamoyl-L-aspartate => (S)-Dihydroorotate. (S)-Dihydroorotate + H2O <=> N-Carbamoyl-L-aspartate (R01993, EC 3.5.2.3). Catalysed by dihydroorotase: B4U37_09605.
4. (S)-Dihydroorotate => Orotate. (S)-Dihydroorotate + NAD+ <=> Orotate + H+ + NADH (R01869, EC 1.3.1.14). Catalysed by dihydroorotate dehydrogenase electron transfer subunit: B4U37_09620; dihydroorotate dehydrogenase (NAD+) catalytic subunit: B4U37_09625.
5. Orotate + 5-Phospho-alpha-D-ribose 1-diphosphate => Orotidine 5'-phosphate. Orotidine 5'-phosphate + Diphosphate <=> Orotate + 5-Phospho-alpha-D-ribose 1-diphosphate (R01870, EC 2.4.2.10). Catalysed by orotate phosphoribosyltransferase: B4U37_09635.
6. Orotidine 5'-phosphate => UMP. Orotidine 5'-phosphate <=> UMP + CO2 (R00965, EC 4.1.1.23). Catalysed by orotidine-5'-phosphate decarboxylase: B4U37_09630.

Further reactions
* Cobyrinate => Cob(II)yrinate a,c diamide. Cobyrinate + 2 L-Glutamine + 2 ATP + 2 H2O <=> Cob(II)yrinate a,c diamide + 2 L-Glutamate + 2 ADP + 2 Orthophosphate (R05815, EC 6.3.5.11). Catalysed by cobyrinic acid a,c-diamide synthase: B4U37_11570.
* Hydrogenobyrinate => Hydrogenobyrinate a,c diamide. Hydrogenobyrinate + 2 L-Glutamine + 2 ATP + 2 H2O <=> Hydrogenobyrinate a,c diamide + 2 Orthophosphate + 2 L-Glutamate + 2 ADP (R05224, EC 6.3.5.9). Catalysed by cobyrinic acid a,c-diamide synthase: B4U37_11570.
* 2-Methoxy-6-all-trans-polyprenyl-1,4-benzoquinol => 5-Methoxy-2-methyl-3-(all-trans-polyprenyl)benzene-1,4-diol. S-Adenosyl-L-methionine + 2-Methoxy-6-all-trans-polyprenyl-1,4-benzoquinol <=> S-Adenosyl-L-homocysteine + 5-Methoxy-2-methyl-3-(all-trans-polyprenyl)benzene-1,4-diol (R09737, EC 2.1.1.201). Catalysed by demethylmenaquinone methyltransferase / 2-methoxy-6-polyprenyl-1,4-benzoquinol methylase: B4U37_12825.
* D-Mannose 1-phosphate => GDP-mannose. GTP + D-Mannose 1-phosphate <=> Diphosphate + GDP-mannose (R00885, EC 2.7.7.13). Catalysed by mannose-1-phosphate guanylyltransferase: B4U37_14965.
* D-Glucose 1-phosphate => UDP-glucose. UTP + D-Glucose 1-phosphate <=> Diphosphate + UDP-glucose (R00289, EC 2.7.7.9). Catalysed by UTP--glucose-1-phosphate uridylyltransferase: B4U37_19340.
* UDP-glucose => UDP-glucuronate. UDP-glucose + H2O + 2 NAD+ <=> UDP-glucuronate + 2 NADH + 2 H+ (R00286, EC 1.1.1.22). Catalysed by UDPglucose 6-dehydrogenase: B4U37_19335.
* 2-Oxo-3-hydroxy-4-phosphobutanoate <=> O-Phospho-4-hydroxy-L-threonine. O-Phospho-4-hydroxy-L-threonine + 2-Oxoglutarate <=> 2-Oxo-3-hydroxy-4-phosphobutanoate + L-Glutamate (R05085, EC 2.6.1.52). Catalysed by phosphoserine aminotransferase: B4U37_06420.
* Thiamin monophosphate => Thiamine. Thiamin monophosphate + H2O <=> Thiamine + Orthophosphate (R02135, EC 3.1.3.1). Catalysed by alkaline phosphatase: B4U37_11065.
* Thiamine => Thiamin diphosphate. ATP + Thiamine <=> AMP + Thiamin diphosphate (R00619, EC 2.7.6.2). Catalysed by thiamine pyrophosphokinase: B4U37_09735.
* Dethiobiotin => Biotin. Dethiobiotin + Sulfur donor + 2 S-Adenosyl-L-methionine + 2 e- + 2 H+ <=> Biotin + 2 L-Methionine + 2 5'-Deoxyadenosine (R01078, EC 2.8.1.6). Catalysed by biotin synthase: B4U37_01335.
* 3-Aminopropanal => beta-Alanine. 3-Aminopropanal + NAD+ + H2O <=> beta-Alanine + NADH + H+ (R00904, EC 1.2.1.3). Catalysed by aldehyde dehydrogenase (NAD+): B4U37_04090, B4U37_11775.
* [Lipoyl-carrier protein E2]-N6-octanoyl-L-lysine => Enzyme N6-(dihydrolipoyl)lysine. [Lipoyl-carrier protein E2]-N6-octanoyl-L-lysine + [Fe-S] cluster scaffold protein carrying a [4Fe-4S]2+ cluster + 2 S-Adenosyl-L-methionine + 2 Reduced [2Fe-2S] ferredoxin + 8 H+ <=> Enzyme N6-(dihydrolipoyl)lysine + [Fe-S] cluster scaffold protein + 2 Hydrogen sulfide + 4 Fe2+ + 2 L-Methionine + 2 5'-Deoxyadenosine + 2 Oxidized [2Fe-2S] ferredoxin (R12423, EC 2.8.1.8). Catalysed by lipoyl synthase: B4U37_18400.
* D-Ribose 5-phosphate + D-Glyceraldehyde 3-phosphate + L-Glutamine => Pyridoxal phosphate. D-Ribose 5-phosphate + D-Glyceraldehyde 3-phosphate + L-Glutamine <=> Pyridoxal phosphate + L-Glutamate + 3 H2O + Orthophosphate (R10089, EC 4.3.3.6). Catalysed by pyridoxal 5'-phosphate synthase pdxS subunit: B4U37_00085; pyridoxal 5'-phosphate synthase pdxT subunit: B4U37_00090.
* 4-Amino-4-deoxychorismate => 4-Aminobenzoate. 4-Amino-4-deoxychorismate <=> 4-Aminobenzoate + Pyruvate (R05553, EC 4.1.3.38). Catalysed by 4-amino-4-deoxychorismate lyase: B4U37_00440.
* Phylloquinone => Phylloquinol. Phylloquinone + NADH + H+ <=> Phylloquinol + NAD+ (R03816, EC 1.6.5.2). Catalysed by NAD(P)H dehydrogenase (quinone): B4U37_05680; NAD(P)H dehydrogenase (quinone): B4U37_02050.
* Heme => Heme O. Heme + H2O + trans,trans-Farnesyl diphosphate <=> Heme O + Diphosphate (R07411, EC 2.5.1.141). Catalysed by heme o synthase: B4U37_09230.
* Heme O => Heme A. Heme O + H2O + 2 Acceptor <=> Heme A + 2 Reduced acceptor (R07412, EC 1.17.99.9). Catalysed by heme a synthase: B4U37_09225.
* GTP => 7,8-Dihydroneopterin 3'-triphosphate. GTP + H2O <=> 7,8-Dihydroneopterin 3'-triphosphate + Formate (R00424, EC 3.5.4.16). Catalysed by GTP cyclohydrolase IA: B4U37_12840.
* 7,8-Dihydroneopterin 3'-triphosphate => 6-Pyruvoyltetrahydropterin. 7,8-Dihydroneopterin 3'-triphosphate <=> 6-Pyruvoyltetrahydropterin + Triphosphate (R04286, EC 4.2.3.12). Catalysed by 6-pyruvoyltetrahydropterin/6-carboxytetrahydropterin synthase: B4U37_07945.
* 4-Methyl-5-(2-phosphooxyethyl)thiazole + 4-Amino-5-hydroxymethyl-2-methylpyrimidine diphosphate => Thiamin monophosphate. 4-Amino-5-hydroxymethyl-2-methylpyrimidine diphosphate + 4-Methyl-5-(2-phosphooxyethyl)thiazole <=> Diphosphate + Thiamin monophosphate (R03223, EC 2.5.1.3). Catalysed by thiamine-phosphate pyrophosphorylase: B4U37_06175.
* Menaquinone => Menaquinol. Menaquinone + H+ + NADH <=> Menaquinol + NAD+ (R02964, EC 1.6.5.2). Catalysed by NAD(P)H dehydrogenase (quinone): B4U37_05680; NAD(P)H dehydrogenase (quinone): B4U37_02050.
* NAD+ => NADP+. ATP + NAD+ <=> ADP + NADP+ (R00104, EC 2.7.1.23). Catalysed by NAD+ kinase: B4U37_07200, B4U37_16880.
* Dihydrofolate <=> Folate. Dihydrofolate + NAD+ <=> Folate + NADH + H+ (R02235, EC 1.5.1.3). Catalysed by dihydrofolate reductase: B4U37_12225.
* Folate => Tetrahydrofolate. Tetrahydrofolate + 2 NAD+ <=> Folate + 2 NADH + 2 H+ (R00937, EC 1.5.1.3). Catalysed by dihydrofolate reductase: B4U37_12225.
* Tetrahydrofolate <=> THF-L-glutamate. ATP + Tetrahydrofolate + L-Glutamate <=> ADP + Orthophosphate + THF-L-glutamate (R00942, EC 6.3.2.17). Catalysed by dihydrofolate synthase / folylpolyglutamate synthase: B4U37_16090, B4U37_16115.
* Folate => Tetrahydrofolate. Tetrahydrofolate + 2 NADP+ <=> Folate + 2 NADPH + 2 H+ (R00940, EC 1.5.1.3). Catalysed by dihydrofolate reductase: B4U37_12225.
* Dihydrofolate <=> Folate. Dihydrofolate + NADP+ <=> Folate + NADPH + H+ (R02236, EC 1.5.1.3). Catalysed by dihydrofolate reductase: B4U37_12225.
* Thiamine => 5-(2-Hydroxyethyl)-4-methylthiazole + 4-Amino-5-hydroxymethyl-2-methylpyrimidine. Thiamine + H2O <=> 4-Amino-5-hydroxymethyl-2-methylpyrimidine + 5-(2-Hydroxyethyl)-4-methylthiazole + H+ (R02133, EC 3.5.99.2). Catalysed by thiaminase (transcriptional activator TenA): B4U37_06125.
* 4-Amino-5-hydroxymethyl-2-methylpyrimidine => 4-Amino-2-methyl-5-(phosphooxymethyl)pyrimidine. ATP + 4-Amino-5-hydroxymethyl-2-methylpyrimidine <=> ADP + 4-Amino-2-methyl-5-(phosphooxymethyl)pyrimidine (R03471, EC 2.7.1.49). Catalysed by hydroxymethylpyrimidine/phosphomethylpyrimidine kinase: B4U37_06170.
* Enzyme N6-(dihydrolipoyl)lysine <=> Enzyme N6-(lipoyl)lysine. Enzyme N6-(dihydrolipoyl)lysine + NAD+ <=> Enzyme N6-(lipoyl)lysine + NADH + H+ (R07618, EC 1.8.1.4). Catalysed by dihydrolipoyl dehydrogenase: B4U37_09080, B4U37_11705, B4U37_14085.
* L-Methionine => S-Adenosyl-L-methionine. Orthophosphate + Diphosphate + S-Adenosyl-L-methionine <=> ATP + L-Methionine + H2O (R00177, EC 2.5.1.6). Catalysed by S-adenosylmethionine synthetase: B4U37_17410.
* Nicotinate => Nicotinate D-ribonucleotide. Nicotinate D-ribonucleotide + Diphosphate + ADP + Orthophosphate <=> Nicotinate + 5-Phospho-alpha-D-ribose 1-diphosphate + ATP + H2O + H+ (R01724, EC 6.3.4.21). Catalysed by nicotinate phosphoribosyltransferase: B4U37_17055.
* Cob(I)alamin => Cobamide coenzyme. ATP + Cob(I)alamin <=> Triphosphate + Cobamide coenzyme (R01492, EC 2.5.1.17). Catalysed by cob(I)alamin adenosyltransferase: B4U37_05295; cob(I)alamin adenosyltransferase: B4U37_11575.
* 3-(4-Hydroxyphenyl)pyruvate => Homogentisate. 3-(4-Hydroxyphenyl)pyruvate + Oxygen <=> Homogentisate + CO2 (R02521, EC 1.13.11.27). Catalysed by 4-hydroxyphenylpyruvate dioxygenase: B4U37_11700.
* L-Cysteine => [Enzyme]-S-sulfanylcysteine. [Enzyme]-cysteine + L-Cysteine <=> [Enzyme]-S-sulfanylcysteine + L-Alanine (R07460, EC 2.8.1.7). Catalysed by cysteine desulfurase: B4U37_15725, B4U37_15910, B4U37_16905.
* Octanoic acid => [Lipoyl-carrier protein E2]-N6-octanoyl-L-lysine. ATP + Octanoic acid + Lipoyl-carrier protein E2 <=> [Lipoyl-carrier protein E2]-N6-octanoyl-L-lysine + AMP + Diphosphate (R12429, EC 6.3.1.20). Catalysed by lipoate---protein ligase: B4U37_06535.
* 7,8-Dihydrobiopterin => Tetrahydrobiopterin. Tetrahydrobiopterin + NADP+ <=> 7,8-Dihydrobiopterin + NADPH + H+ (R11765, EC 1.5.1.3). Catalysed by dihydrofolate reductase: B4U37_12225.
* THF-polyglutamate <=> THF-polyglutamate. ATP + THF-polyglutamate(n) + L-Glutamate <=> ADP + Orthophosphate + THF-polyglutamate(n+1) (R04241, EC 6.3.2.17). Catalysed by dihydrofolate synthase / folylpolyglutamate synthase: B4U37_16090, B4U37_16115.

The pathway described above: Biosynthesis of cofactors - Sutcliffiella horikoshii
KEGG pathway bhk01240

Modules complete in this genome
* Riboflavin biosynthesis, plants and bacteria, GTP => riboflavin/FMN/FAD (M00125)
* Tetrahydrofolate biosynthesis, GTP => THF (M00126)
* Adenine ribonucleotide biosynthesis, IMP => ADP,ATP (M00049)
* Pyrimidine ribonucleotide biosynthesis, UMP => UDP/UTP,CDP/CTP (M00052)
* C1-unit interconversion, prokaryotes (M00140)
* NAD biosynthesis, aspartate => quinolinate => NAD (M00115)
* Menaquinone biosynthesis, chorismate (+ polyprenyl-PP) => menaquinol (M00116)
* Pantothenate biosynthesis, valine/L-aspartate => pantothenate (M00119)
* Coenzyme A biosynthesis, pantothenate => CoA (M00120)
* Cobalamin biosynthesis, cobyrinate a,c-diamide => cobalamin (M00122)
* Siroheme biosynthesis, glutamyl-tRNA => siroheme (M00846)
* Lipoic acid biosynthesis, animals and bacteria, octanoyl-ACP => dihydrolipoyl-H => dihydrolipoyl-E2 (M00883)
* Heme biosynthesis, bacteria, glutamyl-tRNA => coproporphyrin III => heme (M00926)
* Pyridoxal phosphate biosynthesis, R5P + glyceraldehyde-3P + glutamine => pyridoxal-P (M00916)
